Fatty acid biosynthesis in Bacteroides xylanisolvens XB1A
Subsystem of Path2Models BMID000000142108, a genome-scale metabolic model of Bacteroides xylanisolvens XB1A. It holds 42 reactions and 14 genes.
The model assigns no subsystems; reactions are grouped by the KEGG pathway of their KEGG reaction, so a group may be only a fragment of its pathway. Arrows are two-way because the pipeline did not curate directions.

reaction | equation | compartment | EC | gene rule | PMID
Hexadecanoyl-[acyl-carrier protein]:malonyl-CoA C-acyltransferase(decarboxylating, oxoacyl- and enoyl-reducing) | H(+) + NADH(2-) + trans-Hexadec-2-enoyl-[acp] <=> NAD(+) + palmitoyl-[acyl-carrier protein] | intracellular | 1.3.1.9, 2.3.1.86 | BXY_46040 or BXY_32950 | -
R07762 | CO(2) + 3-Oxostearoyl-[acp] + holo-[acyl-carrier protein] <=> carboxyacetyl-[acyl-carrier protein] + palmitoyl-[acyl-carrier protein] | intracellular | 2.3.1.179, 2.3.1.199, 2.3.1.41 | BXY_26570 | -
Hexadecanoyl-[acyl-carrier protein:malonyl-CoA C-acyltransferase(decarboxylating, oxoacyl- and enoyl-reducing and thioester-hydrolysing) | H(+) + trans-Hexadec-2-enoyl-[acp] + NADPH <=> NADP(+) + palmitoyl-[acyl-carrier protein] | intracellular | 1.3.1.10, 2.3.1.85 | BXY_32950 or BXY_46040 | -
R07763 | H(+) + 3-Oxostearoyl-[acp] + NADPH <=> 3-Hydroxyoctadecanoyl-[acp] + NADP(+) | intracellular | 1.1.1.100 | BXY_48340 | -
(3R)-3-Hydroxypalmitoyl-[acyl-carrier-protein]:NADP+ oxidoreductase | H(+) + 3-oxopalmitoyl-[acyl-carrier protein] + NADPH <=> (3R)-3-Hydroxypalmitoyl-[acyl-carrier protein] + NADP(+) | intracellular | 1.1.1.100, 2.3.1.85, 2.3.1.86 | BXY_48340 | -
(3R)-3-Hydroxypalmitoyl-[acyl-carrier-protein] hydro-lyase | H2O + trans-Hexadec-2-enoyl-[acp] <=> (3R)-3-Hydroxypalmitoyl-[acyl-carrier protein] | intracellular | 2.3.1.85, 2.3.1.86, 4.2.1.59, 4.2.1.61 | BXY_33070 | -
(3R)-3-Hydroxytetradecanoyl-[acyl-carrier-protein]:NADP+ oxidoreductase | H(+) + 3-Oxotetradecanoyl-[acp] + NADPH <=> (3R)-3-Hydroxytetradecanoyl-[acyl-carrier protein] + NADP(+) | intracellular | 1.1.1.100, 2.3.1.85, 2.3.1.86 | BXY_48340 | -
(3R)-3-Hydroxypalmitoyl-[acyl-carrier-protein] hydro-lyase | H2O + trans-Tetradec-2-enoyl-[acp] <=> (3R)-3-Hydroxytetradecanoyl-[acyl-carrier protein] | intracellular | 2.3.1.85, 2.3.1.86, 4.2.1.59, 4.2.1.61 | BXY_33070 | -
(3R)-3-Hydroxydodecanoyl-[acyl-carrier-protein]:NADP+ oxidoreductase | H(+) + 3-Oxododecanoyl-[acp] + NADPH <=> (R)-3-Hydroxydodecanoyl-[acp] + NADP(+) | intracellular | 1.1.1.100, 2.3.1.85, 2.3.1.86 | BXY_48340 | -
(3R)-3-Hydroxybutanoyl-[acyl-carrier-protein] hydro-lyase | H2O + trans-Dodec-2-enoyl-[acp] <=> (R)-3-Hydroxydodecanoyl-[acp] | intracellular | 2.3.1.85, 2.3.1.86, 4.2.1.58, 4.2.1.59, 4.2.1.60, 4.2.1.61 | BXY_33070 | -
(3R)-3-Hydroxydecanoyl-[acyl-carrier-protein]:NADP+ oxidoreductase | H(+) + 3-Oxodecanoyl-[acp] + NADPH <=> (3R)-3-Hydroxydecanoyl-[acyl-carrier protein] + NADP(+) | intracellular | 1.1.1.100, 2.3.1.85, 2.3.1.86 | BXY_48340 | -
(3R)-3-Hydroxybutanoyl-[acyl-carrier-protein] hydro-lyase | H2O + trans-Dec-2-enoyl-[acp] <=> (3R)-3-Hydroxydecanoyl-[acyl-carrier protein] | intracellular | 2.3.1.85, 2.3.1.86, 4.2.1.58, 4.2.1.59, 4.2.1.60, 4.2.1.61 | BXY_33070 | -
(3R)-3-Hydroxyoctanoyl-[acyl-carrier-protein]:NADP+ oxidoreductase | H(+) + 3-Oxooctanoyl-[acp] + NADPH <=> (3R)-3-Hydroxyoctanoyl-[acyl-carrier protein] + NADP(+) | intracellular | 1.1.1.100, 2.3.1.85, 2.3.1.86 | BXY_48340 | -
(3R)-3-Hydroxybutanoyl-[acyl-carrier-protein] hydro-lyase | H2O + trans-Oct-2-enoyl-[acp] <=> (3R)-3-Hydroxyoctanoyl-[acyl-carrier protein] | intracellular | 2.3.1.85, 2.3.1.86, 4.2.1.58, 4.2.1.59, 4.2.1.61 | BXY_33070 | -
(3R)-3-Hydroxyhexanoyl-[acyl-carrier-protein]:NADP+ oxidoreductase | H(+) + 3-Oxohexanoyl-[acp] + NADPH <=> (R)-3-Hydroxyhexanoyl-[acp] + NADP(+) | intracellular | 1.1.1.100, 2.3.1.85, 2.3.1.86 | BXY_48340 | -
(3R)-3-Hydroxybutanoyl-[acyl-carrier-protein] hydro-lyase | H2O + trans-Hex-2-enoyl-[acp] <=> (R)-3-Hydroxyhexanoyl-[acp] | intracellular | 2.3.1.85, 2.3.1.86, 4.2.1.58, 4.2.1.59 | BXY_33070 | -
(3R)-3-Hydroxybutanoyl-[acyl-carrier protein]:NADP+ oxidoreductase | H(+) + acetoacetyl-[acyl-carrier protein] + NADPH <=> NADP(+) + (3R)-3-Hydroxybutanoyl-[acyl-carrier protein] | intracellular | 1.1.1.100, 2.3.1.85, 2.3.1.86 | BXY_48340 | -
(3R)-3-Hydroxybutanoyl-[acyl-carrier-protein] hydro-lyase | H2O + But-2-enoyl-[acyl-carrier protein] <=> (3R)-3-Hydroxybutanoyl-[acyl-carrier protein] | intracellular | 4.2.1.58, 4.2.1.59 | BXY_33070 | -
Tetradecanoyl-[acyl-carrier protein]:malonyl-CoA C-acyltransferase(decarboxylating, oxoacyl- and enoyl-reducing and thioester-hydrolysing) | H(+) + trans-Tetradec-2-enoyl-[acp] + NADPH <=> NADP(+) + myristoyl-[acyl-carrier protein] | intracellular | 1.3.1.10, 2.3.1.85 | BXY_32950 or BXY_46040 | -
Tetradecanoyl-[acyl-carrier protein]:malonyl-CoA C-acyltransferase(decarboxylating, oxoacyl- and enoyl-reducing) | H(+) + NADH(2-) + trans-Tetradec-2-enoyl-[acp] <=> myristoyl-[acyl-carrier protein] + NAD(+) | intracellular | 1.3.1.9, 2.3.1.86 | BXY_46040 or BXY_32950 | -
Tetradecanoyl-[acyl-carrier protein]:malonyl-[acyl-carrier-protein] C-acyltransferase (decarboxylating) | CO(2) + 3-oxopalmitoyl-[acyl-carrier protein] + holo-[acyl-carrier protein] <=> carboxyacetyl-[acyl-carrier protein] + myristoyl-[acyl-carrier protein] | intracellular | 2.3.1.179, 2.3.1.180, 2.3.1.41, 2.3.1.85, 2.3.1.86 | BXY_26570 | -
Acyl-[acyl-carrier-protein]:malonyl-[acyl-carrier-protein] C-acyltransferase (decarboxylating) | acetyl-[acyl-carrier protein] + carboxyacetyl-[acyl-carrier protein] <=> acetoacetyl-[acyl-carrier protein] + CO(2) + holo-[acyl-carrier protein] | intracellular | 2.3.1.179, 2.3.1.180, 2.3.1.41, 2.3.1.85, 2.3.1.86 | BXY_06960 or BXY_47240 or BXY_26570 | -
acetyl-CoA:[acyl-carrier-protein] S-acetyltransferase | CoA + acetyl-[acyl-carrier protein] <=> acetyl-CoA(4-) + holo-[acyl-carrier protein] | intracellular | 2.3.1.179, 2.3.1.180, 2.3.1.38, 2.3.1.41, 2.3.1.85, 2.3.1.86 | BXY_06960 or BXY_47240 | -
dodecanoyl-[acyl-carrier-protein]:malonyl-[acyl-carrier-protein] C-acyltransferase (decarboxylating) | CO(2) + 3-Oxotetradecanoyl-[acp] + holo-[acyl-carrier protein] <=> carboxyacetyl-[acyl-carrier protein] + a dodecanoyl-[acp] | intracellular | 2.3.1.179, 2.3.1.180, 2.3.1.41, 2.3.1.85, 2.3.1.86 | BXY_26570 | -
Dodecanoyl-[acyl-carrier protein]:malonyl-CoA C-acyltransferase(decarboxylating, oxoacyl- and enoyl-reducing) | H(+) + NADH(2-) + trans-Dodec-2-enoyl-[acp] <=> a dodecanoyl-[acp] + NAD(+) | intracellular | 1.3.1.9, 2.3.1.86 | BXY_46040 or BXY_32950 | -
Dodecanoyl-[acyl-carrier protein]: malonyl-CoA C-acyltransferase(decarboxylating, oxoacyl- and enoyl-reducing and thioester-hydrolysing) | H(+) + trans-Dodec-2-enoyl-[acp] + NADPH <=> NADP(+) + a dodecanoyl-[acp] | intracellular | 1.3.1.10, 2.3.1.85 | BXY_32950 or BXY_46040 | -
Decanoyl-[acyl-carrier protein]:malonyl-CoA C-acyltransferase(decarboxylating, oxoacyl- and enoyl-reducing and thioester-hydrolysing) | H(+) + trans-Dec-2-enoyl-[acp] + NADPH <=> decanoyl-[acyl-carrier protein] + NADP(+) | intracellular | 1.3.1.10, 2.3.1.85 | BXY_32950 or BXY_46040 | -
Decanoyl-[acyl-carrier protein]:malonyl-CoA C-acyltransferase(decarboxylating, oxoacyl- and enoyl-reducing) | H(+) + NADH(2-) + trans-Dec-2-enoyl-[acp] <=> decanoyl-[acyl-carrier protein] + NAD(+) | intracellular | 1.3.1.9, 2.3.1.86 | BXY_46040 or BXY_32950 | -
Decanoyl-[acyl-carrier protein]:malonyl-[acyl-carrier-protein] C-acyltransferase (decarboxylating) | CO(2) + 3-Oxododecanoyl-[acp] + holo-[acyl-carrier protein] <=> decanoyl-[acyl-carrier protein] + carboxyacetyl-[acyl-carrier protein] | intracellular | 2.3.1.179, 2.3.1.180, 2.3.1.41, 2.3.1.85, 2.3.1.86 | BXY_26570 | -
Octanoyl-[acyl-carrier protein]:malonyl-[acyl-carrier-protein] C-acyltransferase (decarboxylating) | CO(2) + 3-Oxodecanoyl-[acp] + holo-[acyl-carrier protein] <=> carboxyacetyl-[acyl-carrier protein] + octanoyl-[acyl-carrier protein] | intracellular | 2.3.1.179, 2.3.1.180, 2.3.1.41, 2.3.1.85, 2.3.1.86 | BXY_26570 | -
hexanoyl-[acyl-carrier protein]:malonyl-[acyl-carrier-protein] C-acyltransferase (decarboxylating) | CO(2) + 3-Oxooctanoyl-[acp] + holo-[acyl-carrier protein] <=> carboxyacetyl-[acyl-carrier protein] + Hexanoyl-[acp] | intracellular | 2.3.1.179, 2.3.1.180, 2.3.1.41, 2.3.1.85, 2.3.1.86 | BXY_26570 | -
Hexanoyl-[acyl-carrier protein]:malonyl-CoA C-acyltransferase(decarboxylating, oxoacyl- and enoyl-reducing) | H(+) + NADH(2-) + trans-Hex-2-enoyl-[acp] <=> Hexanoyl-[acp] + NAD(+) | intracellular | 1.3.1.9, 2.3.1.86 | BXY_46040 or BXY_32950 | -
Hexanoyl-[acyl-carrier protein]:oxoacyl- and enoyl-reducing and thioester-hydrolysing) | H(+) + trans-Hex-2-enoyl-[acp] + NADPH <=> Hexanoyl-[acp] + NADP(+) | intracellular | 1.3.1.10, 2.3.1.85 | BXY_32950 or BXY_46040 | -
Octanoyl-[acyl-carrier protein]:malonyl-CoA C-acyltransferase(decarboxylating, oxoacyl- and enoyl-reducing and thioester-hydrolysing) | H(+) + trans-Oct-2-enoyl-[acp] + NADPH <=> NADP(+) + octanoyl-[acyl-carrier protein] | intracellular | 1.3.1.10, 2.3.1.85 | BXY_32950 or BXY_46040 | -
Butyryl-[acyl-carrier protein]:malonyl-CoA C-acyltransferase(decarboxylating, oxoacyl- and enoyl-reducing and thioester-hydrolysing) | H(+) + But-2-enoyl-[acyl-carrier protein] + NADPH <=> Butyryl-[acp] + NADP(+) | intracellular | 1.3.1.10 | BXY_32950 or BXY_46040 | -
Butyryl-[acyl-carrier protein]:malonyl-CoA C-acyltransferase(decarboxylating, oxoacyl- and enoyl-reducing) | H(+) + NADH(2-) + But-2-enoyl-[acyl-carrier protein] <=> Butyryl-[acp] + NAD(+) | intracellular | 1.3.1.9, 2.3.1.86 | BXY_46040 or BXY_32950 | -
butyryl-[acyl-carrier protein]:malonyl-[acyl-carrier-protein] C-acyltransferase (decarboxylating) | CO(2) + 3-Oxohexanoyl-[acp] + holo-[acyl-carrier protein] <=> carboxyacetyl-[acyl-carrier protein] + Butyryl-[acp] | intracellular | 2.3.1.179, 2.3.1.180, 2.3.1.41, 2.3.1.85, 2.3.1.86 | BXY_26570 | -
Malonyl-CoA:[acyl-carrier-protein] S-malonyltransferase | CoA + carboxyacetyl-[acyl-carrier protein] <=> malonyl-CoA(5-) + holo-[acyl-carrier protein] | intracellular | 2.3.1.0, 2.3.1.39, 2.3.1.85, 2.3.1.86 | BXY_06100 | -
Acetyl-CoA:carbon-dioxide ligase (ADP-forming) | H(+) + malonyl-CoA(5-) + ADP + phosphate <=> acetyl-CoA(4-) + ATP + bicarbonate | intracellular | 6.4.1.2 | BXY_14040 or BXY_44560 | -
Octanoyl-[acyl-carrier protein]:malonyl-CoA C-acyltransferase(decarboxylating, oxoacyl- and enoyl-reducing) | H(+) + NADH(2-) + trans-Oct-2-enoyl-[acp] <=> NAD(+) + octanoyl-[acyl-carrier protein] | intracellular | 1.3.1.9, 2.3.1.86 | BXY_46040 or BXY_32950 | -
R07765 | H(+) + NADH(2-) + (2E)-Octadecenoyl-[acp] <=> Octadecanoyl-[acyl-carrier protein] + NAD(+) | intracellular | 1.3.1.93 | BXY_32950 or BXY_46040 | -
Palmitate:CoA ligase (AMP-forming) | diphosphate(3-) + AMP + palmitoyl-CoA <=> palmitate + CoA + ATP | intracellular | 6.2.1.12, 6.2.1.3 | BXY_02400 or BXY_08970 or BXY_11300 or BXY_28370 | -

Genes: BXY_46040, BXY_32950, BXY_26570, BXY_48340, BXY_06960, BXY_47240, BXY_33070, BXY_06100, BXY_14040, BXY_44560, BXY_02400, BXY_08970, BXY_11300, BXY_28370